bin.1.orig (franciscozorrilla/metaGEM): Galactose metabolism
Organism: an organism or community that the file does not name
3 reactions and 1 gene.
The model file names no subsystems; reactions are grouped by the subsystem or pathway that their identifiers have in BiGG, VMH, KEGG or MetaCyc, so a group may be only a fragment of its pathway.

- Alpha-D-Galactose 1-phosphate + H+ + UTP <-> Diphosphate + UDPgalactose in the cytosol. Galactose 1 phosphate uridylyltransferase (EC 2.7.7.64), encoded by NODE_1891_length_2412_cov_2_468392.
- H2O + Tryptophanyl-beta-D-glucuronide -> D-Glucuronate + H+ + L-Tryptophan in the cytosol. Beta-glucuronidase (tryptophanyl), no gene assigned.
- L-Tryptophan + UDP-D-glucuronate <-> UDP + Tryptophanyl-beta-D-glucuronide in the cytosol. Glucuronosyltransferase (tryptophanyl), no gene assigned.